2702.478 (emmamglass/bacterialvaginosis_interactions): Glycerolipid metabolism
Organism: Gardnerella vaginalis
7 reactions and 9 genes.
The model file names no subsystems; reactions are grouped by the subsystem or pathway that their identifiers have in BiGG, VMH, KEGG or MetaCyc, so a group may be only a fragment of its pathway.
Identifiers like pbw:D172_005850 are KEGG genes, often of other species, which seem to stand in for this genome's matching genes.

1. Triacylglycerol acylhydrolase, EC 3.1.1.3
   Triglyceride + H2O <=> 1,2-Diacyl-sn-glycerol + Fatty acid + H+  (cytosol)
   Genes: pbw:D172_005850

2. Sn-Glycerol-3-Phosphate Phosphohydrolase, EC 3.1.3.21
   Glycerol-3-phosphate + H2O => Glycerol + Phosphate  (cytosol)
   Genes: goq:ACH46_11765 or gvh:HMPREF9231_0959

3. Digalactosyl-diacylglycerol galactohydrolase, EC 3.2.1.22
   2,3-Di-O-acyl-1-O-(6-O-alpha-D-galactosyl-beta-D-galactosyl)-D- glycerol + H2O <=> MGDG + alpha-D-Galactose  (cytosol)
   Genes: bcor:BCOR_0138

4. Phosphatidylglycerol:Membrane-Derived-Oligosaccharide-D-Glucose Glycerophosphotransferase, EC 2.7.8.20
   Diglucosyl-diacylglycerol + Phosphatidylglycerol <=> Glycerophosphoglycoglycerolipid + 1,2-Diacyl-sn-glycerol  (cytosol)
   Genes: ctet:BN906_02139

5. UDPglucose:1,2-diacylglycerol 3-D-glucosyltransferase, EC 2.4.1.157, 2.4.1.336
   1,2-Diacyl-sn-glycerol + UDP-glucose <=> Glcbeta1->3acyl2Gro + UDP  (cytosol)
   Genes: gvg:HMPREF0421_20434 or mpz:Marpi_0366

6. Diacylglycerol Acylhydrolase, EC 3.1.1.3, 3.1.1.79
   H2O + 1,2-Diacyl-sn-glycerol <=> Carboxylic acid + Glyceride + H+  (cytosol)
   Genes: pbw:D172_005850

7. ATP:1,2-diacylglycerol 3-phosphotransferase, EC 2.7.1.107
   ATP + 1,2-Diacyl-sn-glycerol <=> 1,2-diacyl-sn-glycerol 3-phosphate + ADP + H+  (cytosol)
   Genes: bdn:BBDE_0462 or apr:Apre_0330

Genes: gvg:HMPREF0421_20434, mpz:Marpi_0366, pbw:D172_005850, goq:ACH46_11765, gvh:HMPREF9231_0959, bdn:BBDE_0462, apr:Apre_0330, bcor:BCOR_0138, ctet:BN906_02139